One subsystem of 2702.512 (emmamglass/bacterialvaginosis_interactions), a genome-scale metabolic model of Gardnerella vaginalis: 34 reactions and 33 genes.
The model file names no subsystems; reactions are grouped by the subsystem or pathway that their identifiers have in BiGG, VMH, KEGG or MetaCyc, so a group may be only a fragment of its pathway.
Identifiers like gva:HMPREF0424_0916 are KEGG genes, often of other species, which seem to stand in for this genome's matching genes.

- Orotidylic acid + H+ -> CO2 + UMP in the cytosol. ODCase (EC 4.1.1.23), encoded by gva:HMPREF0424_0916 or gva:HMPREF0424_0925.
- ATP + H+ + UMP <-> UDP + ADP in the cytosol. Ump Kinase (EC 2.7.4.14, 2.7.4.22, 2.7.4.4), encoded by celh:GXP71_06300 or gva:HMPREF0424_0807.
- H2O + UMP -> Phosphate + Uridine in the cytosol. Rxnqt-4150 (EC 3.1.3.5), encoded by bana:BARAN1_0251.
- Uridine + Phosphate <-> Uracil + Ribose 1-phosphate in the cytosol. Uridine:Phosphate Alpha-D-Ribosyltransferase (EC 2.4.2.2, 2.4.2.3), encoded by atm:ANT_25940.
- Deoxyuridine + Phosphate <-> Uracil + deoxyribose-1-phosphate in the cytosol. deoxyuridine:orthophosphate 2-deoxy-D-ribosyltransferase (EC 2.4.2.1, 2.4.2.23, 2.4.2.3), encoded by atm:ANT_25940.
- Uracil + PRPP -> PPi + H+ + UMP in the cytosol. UMP diphosphorylase (EC 2.4.2.9), encoded by gvg:HMPREF0421_20089.
- Uridine + dUTP <-> H+ + UMP + dUDP in the cytosol. dUTP:uridine 5'-phosphotransferase (EC 2.7.1.48), no gene assigned.
- dUMP + ATP + H+ <-> dUDP + ADP in the cytosol. ATP:dUMP phosphotransferase (EC 2.7.4.4, 2.7.4.9), encoded by gva:HMPREF0424_1272.
- UDP + trdrd <-> H2O + dUDP + trdox in the cytosol. 2'-Deoxyuridine 5'-diphosphate:oxidized-thioredoxin (EC 1.17.4.1), encoded by gva:HMPREF0424_0177 or gvg:HMPREF0421_21333 or kcr:Kcr_0134.
- NADPH + H+ + trdox <-> NADP + trdrd in the cytosol. Thioredoxin Reductase (Nadph) (EC 1.6.4.5, 1.8.1.9), encoded by ffa:FFWV33_10370 or gva:HMPREF0424_0054 or myv:G155_14230 or sfu:Sfum_3874.
- CDP + trdrd <-> H2O + dCDP + trdox in the cytosol. 2'-Deoxycytidine diphosphate:oxidized-thioredoxin 2'-oxidoreductase (EC 1.17.4.1), encoded by gva:HMPREF0424_0177 or gvg:HMPREF0421_21333 or kcr:Kcr_0134.
- dCMP + ATP + H+ <-> dCDP + ADP in the cytosol. Cytidylate Kinase (EC 2.7.4.14, 2.7.4.25), encoded by celh:GXP71_06300.
- H2O + 2 ATP + L-Glutamine + H2CO3 -> 2 ADP + Phosphate + L-Glutamate + 2 H+ + Carbamoylphosphate in the cytosol. CARBPSYN-RXN (EC 6.3.5.5), encoded by haxi:HAALTHF_04080n or gva:HMPREF0424_0918 or gva:HMPREF0424_0917.
- Carbamoylphosphate + L-Aspartate -> N-Carbamoyl-L-aspartate + Phosphate + H+ in the cytosol. ASPCARBTRANS-RXN (EC 2.1.3.2), encoded by gva:HMPREF0424_0927.
- H+ + N-Carbamoyl-L-aspartate <-> H2O + S-Dihydroorotate in the cytosol. Dihydroorotase (EC 3.5.2.3), encoded by gva:HMPREF0424_0926.
- S-Dihydroorotate + NAD <-> Orotate + NADH + H+ in the cytosol. (S)-Dihydroorotate:Nad+ Oxidoreductase (EC 1.3.1.14, 1.3.3.2), encoded by gva:HMPREF0424_0923.
- PPi + H+ + Orotidylic acid <-> PRPP + Orotate in the cytosol. OPRT (EC 2.4.2.10), encoded by gva:HMPREF0424_0921 or bla:BLA_0674.
- Chinone + S-Dihydroorotate <-> Quinol + Orotate in the cytosol. (S)-dihydroorotate:quinone oxidoreductase (EC 1.3.5.2), encoded by gva:HMPREF0424_0305.
- CMP + ATP + H+ <-> CDP + ADP in the cytosol. Cytidylate Kinase (EC 2.7.4.14, 2.7.4.25), encoded by celh:GXP71_06300.
- H2O + dCMP -> Deoxycytidine + Phosphate in the cytosol. 5'-Nucleotidase (Dcmp) (EC 3.1.3.-, 3.1.3.5), encoded by bana:BARAN1_0251.
- H2O + CMP -> Cytidine + Phosphate in the cytosol. Cytidine-5'-Monophosphate Phosphohydrolase (EC 3.1.3.5, 3.1.3.91), encoded by bana:BARAN1_0251.
- Pseudouridine + ATP <-> Pseudouridine 5'-phosphate + ADP + H+ in the cytosol. ATP:pseudouridine 5'-phosphotransferase (EC 2.7.1.83), encoded by gva:HMPREF0424_0317.
- UppppU + H2O -> UTP + H+ + UMP in the cytosol. P1,P4-Bis(5'-Uridyl)-Tetraphosphate Uridylohydrolase (EC 3.6.1.17), encoded by pas:Pars_2202.
- UTP + H2O + ATP + L-Glutamine -> CTP + ADP + Phosphate + L-Glutamate + 2 H+ in the cytosol. CTP synthase (EC 6.3.4.2), encoded by gva:HMPREF0424_0382.
- H2O + CTP + H+ <-> NH3 + UTP in the cytosol. CTP aminohydrolase (EC 3.5.4.13), encoded by gva:HMPREF0424_1348.
- NH3 + ATP + UTP -> ADP + Phosphate + CTP + 2 H+ in the cytosol. Utp:Ammonia Ligase (Adp-Forming) (EC 6.3.4.2), encoded by gva:HMPREF0424_0382.
- dCTP + H2O + H+ <-> NH3 + dUTP in the cytosol. Dctp Deaminase (EC 3.5.4.13), encoded by gva:HMPREF0424_1348.
- dUTP + H2O -> PPi + 2 H+ + dUMP in the cytosol. Dutp Pyrophosphatase (EC 3.6.1.19, 3.6.1.23), encoded by cst:CLOST_0588 or gva:HMPREF0424_0703 or gva:HMPREF0424_0340.
- H2O + dUMP -> Phosphate + Deoxyuridine in the cytosol. 5'-Nucleotidase (Dump) (EC 3.1.3.5), encoded by bana:BARAN1_0251.
- 5-10-Methylenetetrahydrofolate + dUMP -> dTMP + Dihydrofolate in the cytosol. 5,10-Methylenetetrahydrofolate:dUMP C-methyltransferase (EC 2.1.1.45), encoded by gva:HMPREF0424_0404.
- dTMP + ATP + H+ <-> dTDP + ADP in the cytosol. Thymidylate Kinase (EC 2.7.4.12, 2.7.4.13, 2.7.4.9), encoded by gva:HMPREF0424_1272.
- ATP + dTDP <-> TTP + ADP in the cytosol. Atp:Dtdp Phosphotransferase (EC 2.7.4.6), no gene assigned.
- H2O + dTMP -> Thymidine + Phosphate in the cytosol. 5'-nucleotidase (dTMP) (EC 3.1.3.35, 3.1.3.5), encoded by bana:BARAN1_0251.
- H2O + CMP <-> Cytosine + alpha-D-Ribose 5-phosphate in the cytosol. Cytidine-5'-Monophosphate Phosphoribohydrolase (EC 3.2.2.10), encoded by xpo:XPG1_2741.

Subsystem: Pyrimidine metabolism